Nostoc-punctiforme (paromita98/RECONSTRUCTION-OF-GENOME-SCALE-METABOLIC-MODEL): ceramide degradation by alpha-oxidation
Organism: Nostoc punctiforme
57 reactions and 8 genes.

1. 2,5-dioxopentanoate:NADP+ 5-oxidoreductase (rxn00196_c0), EC 1.2.1.26
   H2O + NADP + 2,5-Dioxopentanoate <-> 2 H+ + 2-Oxoglutarate + NADPH  (cytosol)
   Genes: NC_010628_1_1438451_1439875 or NC_010628_1_5750450_5749086 or NC_010628_1_6551287_6552795 or NC_010628_1_981508_982773
   KEGG R00264; MetaNetX MNXR106443

2. Formyl-CoA hydrolase (rxn00372_c0), EC 3.1.2.10
   H2O + Formyl-CoA -> 2 H+ + CoA + Formate  (cytosol)
   KEGG R00521; MetaNetX MNXR99473

3. Acetaldehyde:NAD+ oxidoreductase (rxn00506_c0), EC 1.2.1.3, 1.1.1.70
   H2O + NAD + Acetaldehyde -> 2 H+ + NADH + Acetate  (cytosol)
   Genes: NC_010628_1_1438406_1439881 or NC_010628_1_6551287_6552795 or NC_010628_1_981508_982773
   KEGG R00710; MetaNetX MNXR95749

4. 3-aminopropanal:NAD+ oxidoreductase (rxn00653_c0), EC 1.2.1.3, 1.1.1.70
   2 H+ + NADH + beta-Alanine <-> H2O + NAD + 3-Aminopropanal  (cytosol)
   Genes: NC_010628_1_1438406_1439881 or NC_010628_1_6551287_6552795 or NC_010628_1_981508_982773
   KEGG R00904; MetaNetX MNXR95748

5. Butanoate:CoA ligase (AMP-forming) (rxn00873_c0), EC 6.2.1.3
   ATP + CoA + Butyrate -> PPi + H+ + AMP + Butyryl-CoA  (cytosol)
   Genes: NC_010628_1_2510864_2509407
   KEGG R01176; MetaNetX MNXR106852

6. Palmitate:CoA ligase (AMP-forming) (rxn00947_c0), EC 6.2.1.3
   ATP + CoA + Palmitate -> PPi + H+ + AMP + Palmitoyl-CoA  (cytosol)
   Genes: NC_010628_1_2510864_2509407
   KEGG R01280; MetaNetX MNXR99153

7. D-Glyceraldehyde:NAD+ oxidoreductase (rxn01286_c0), EC 1.2.1.3, 1.1.1.70
   H2O + NAD + D-Glyceraldehyde -> 2 H+ + NADH + Glycerate  (cytosol)
   Genes: NC_010628_1_1438439_1439884 or NC_010628_1_6551287_6552795 or NC_010628_1_981508_982773
   KEGG R01752; MetaNetX MNXR100310

8. 4-Aminobutyraldehyde:NAD+ oxidoreductase (rxn01459_c0), EC 1.2.1.3, 1.1.1.70
   H2O + NADP + 4-Aminobutanal -> 2 H+ + NADPH + GABA  (cytosol)
   Genes: NC_010628_1_1438439_1439884 or NC_010628_1_6551287_6552795 or NC_010628_1_981508_982773
   KEGG R01986; MetaNetX MNXR94991

9. 4-aminobutanal:NAD+ 1-oxidoreductase (rxn01851_c0), EC 1.2.1.3, 1.1.1.70
   H2O + NAD + 4-Aminobutanal -> 2 H+ + NADH + GABA  (cytosol)
   Genes: NC_010628_1_1438439_1439884 or NC_010628_1_6551287_6552795 or NC_010628_1_981508_982773
   KEGG R02549; MetaNetX MNXR95191

10. Indole-3-acetaldehyde:NAD+ oxidoreductase (rxn01937_c0), EC 1.2.1.3, 1.1.1.70
   H2O + NAD + Indoleacetaldehyde <-> 2 H+ + NADH + Indoleacetate  (cytosol)
   Genes: NC_010628_1_1438439_1439884 or NC_010628_1_6551287_6552795 or NC_010628_1_981508_982773
   KEGG R02678; MetaNetX MNXR95744

11. 2-Propyn-1-al:NAD+ oxidoreductase (rxn02106_c0), EC 1.2.1.3, 1.1.1.70
   H2O + NAD + 2-Propyn-1-al <-> 2 H+ + NADH + Propynoate  (cytosol)
   Genes: NC_010628_1_1438439_1439884 or NC_010628_1_6551287_6552795 or NC_010628_1_981508_982773
   KEGG R02940; MetaNetX MNXR107839

12. D-Glucuronolactone:NAD+ oxidoreductase (rxn02122_c0), EC 1.2.1.3, 1.1.1.70
   2 H2O + NAD + Glucurone -> 3 H+ + NADH + D-Glucarate  (cytosol)
   Genes: NC_010628_1_1438439_1439884 or NC_010628_1_6551287_6552795 or NC_010628_1_981508_982773
   KEGG R02957; MetaNetX MNXR95753

13. 4-Trimethylammoniobutanal:NAD+ 1-oxidoreductase (rxn02350_c0), EC 1.2.1.3, 1.1.1.70
   H2O + NAD + 4-Trimethylammoniobutanal <-> 2 H+ + NADH + gamma-butyrobetaine  (cytosol)
   Genes: NC_010628_1_1438448_1439881 or NC_010628_1_5750450_5749086 or NC_010628_1_6551287_6552795 or NC_010628_1_981508_982773
   KEGG R03283; MetaNetX MNXR108074

14. 3,4-Dihydroxyphenylacetaldehyde:NAD+ oxidoreductase (rxn02364_c0), EC 1.2.1.3, 1.1.1.70
   H2O + NAD + Protocatechuatealdehyde <-> 2 H+ + NADH + Homoprotocatechuate  (cytosol)
   Genes: NC_010628_1_1438448_1439881 or NC_010628_1_6551287_6552795 or NC_010628_1_981508_982773
   KEGG R03300; MetaNetX MNXR94831

15. (S)-Methylmalonate semialdehyde:NAD+ oxidoreductase (rxn02729_c0), EC 1.2.1.3, 1.1.1.70
   H2O + NAD + 3-Oxo-2-methylpropanoate <-> 2 H+ + NADH + Methylmalonate  (cytosol)
   Genes: NC_010628_1_1438439_1439884 or NC_010628_1_6551287_6552795 or NC_010628_1_981508_982773

16. Imidazole acetaldehyde:NAD+ oxidoreductase (rxn02853_c0), EC 1.2.1.3, 1.1.1.70
   H2O + NAD + Imidazole acetaldehyde <-> 2 H+ + NADH + 4-Imidazoleacetate  (cytosol)
   Genes: NC_010628_1_1438439_1439884 or NC_010628_1_6551287_6552795 or NC_010628_1_981508_982773
   KEGG R04065; MetaNetX MNXR95745

17. 3alpha,7alpha-Dihydroxy-5beta-cholestan-26-al:NAD+ oxidoreductase (rxn03106_c0), EC 1.2.1.3, 1.1.1.70
   H2O + NAD + 3alpha,7alpha-Dihydroxy-5beta-cholestan-26-al <-> 2 H+ + NADH + 3alpha,7alpha-Dihydroxy-5beta-cholestanate  (cytosol)
   Genes: NC_010628_1_1438439_1439884 or NC_010628_1_6551287_6552795 or NC_010628_1_981508_982773
   KEGG R04506; MetaNetX MNXR108934

18. 3,4-Dihydroxymandelaldehyde:NAD+ oxidoreductase (rxn03335_c0), EC 1.2.1.3, 1.1.1.70
   H2O + NAD + 3,4-Dihydroxymandelaldehyde <-> 2 H+ + NADH + Dihydroxymandelic acid  (cytosol)
   Genes: NC_010628_1_1438406_1439881 or NC_010628_1_6551287_6552795 or NC_010628_1_981508_982773
   KEGG R04882; MetaNetX MNXR109188

19. 3-Methoxy-4-hydroxyphenylglycolaldehyde:NAD+ oxidoreductase (rxn03343_c0), EC 1.2.1.3, 1.1.1.70
   H2O + NAD + 3-Methoxy-4-hydroxyphenylglycolaldehyde <-> 2 H+ + NADH + Vanillylmandelic acid  (cytosol)
   Genes: NC_010628_1_1438406_1439881 or NC_010628_1_6551287_6552795 or NC_010628_1_981508_982773
   KEGG R04891; MetaNetX MNXR109196

20. 5-Hydroxyindoleacetaldehyde:NAD+ oxidoreductase (rxn03354_c0), EC 1.2.1.3, 1.1.1.70
   H2O + NAD + 5-Hydroxyindoleacetaldehyde <-> 2 H+ + NADH + 5-Hydroxyindoleacetate  (cytosol)
   Genes: NC_010628_1_1438439_1439884 or NC_010628_1_6551287_6552795 or NC_010628_1_981508_982773
   KEGG R04903; MetaNetX MNXR109205

21. N4-Acetylaminobutanal:NAD+ oxidoreductase (rxn03423_c0), EC 1.2.1.3, 1.1.1.70
   H2O + NAD + N4-Acetylaminobutanal <-> 2 H+ + NADH + 4-Acetamidobutanoate  (cytosol)
   Genes: NC_010628_1_1438439_1439884 or NC_010628_1_6551287_6552795 or NC_010628_1_981508_982773
   KEGG R05050; MetaNetX MNXR101805

22. Chloroacetaldehyde:NAD+ oxidoreductase (rxn03598_c0), EC 1.2.1.3, 1.1.1.70
   H2O + NAD + 2-Chloroethanal <-> 2 H+ + NADH + Chloroacetic acid  (cytosol)
   Genes: NC_010628_1_1438439_1439884 or NC_010628_1_6551287_6552795 or NC_010628_1_981508_982773
   KEGG R05286; MetaNetX MNXR109457

23. Aldehyde:NAD+ oxidoreductase (rxn04234_c0), EC 1.2.1.3, 1.1.1.70
   H2O + NAD + Perillaldehyde <-> 2 H+ + NADH + Perillic acid  (cytosol)
   Genes: NC_010628_1_1438439_1439884 or NC_010628_1_6551287_6552795 or NC_010628_1_981508_982773
   KEGG R06366; MetaNetX MNXR110183

24. FACOAL140(ISO) (rxn05247_c0), EC 6.2.1.3
   ATP + CoA + fa1 -> PPi + AMP + fa1coa  (cytosol)
   Genes: NC_010628_1_2510864_2509407

25. FACOAL150(anteiso) (rxn05248_c0), EC 6.2.1.3
   ATP + CoA + fa4 -> PPi + AMP + fa4coa  (cytosol)
   Genes: NC_010628_1_2510864_2509407

26. FACOAL150(ISO) (rxn05249_c0), EC 6.2.1.3
   ATP + CoA + fa3 -> PPi + AMP + fa3coa  (cytosol)
   Genes: NC_010628_1_2510864_2509407

27. FACOAL160(ISO) (rxn05250_c0), EC 6.2.1.3
   ATP + CoA + fa6 -> PPi + AMP + fa6coa  (cytosol)
   Genes: NC_010628_1_2510864_2509407

28. FACOAL170(anteiso) (rxn05251_c0), EC 6.2.1.3
   ATP + CoA + fa12 -> PPi + AMP + fa12coa  (cytosol)
   Genes: NC_010628_1_2510864_2509407

29. FACOAL170(ISO) (rxn05252_c0), EC 6.2.1.3
   ATP + CoA + fa11 -> PPi + AMP + fa11coa  (cytosol)
   Genes: NC_010628_1_2510864_2509407

30. acyl-coenzyme A ligase (rxn05736_c0), EC 6.2.1.3
   ATP + CoA + Myristic acid -> PPi + H+ + AMP + Myristoyl-CoA  (cytosol)
   Genes: NC_010628_1_2510864_2509407

31. fatty-acid-CoA ligase (decanoate transport via vectoral Co-A coupling) (rxn08448_c0), EC 6.2.1.3
   ATP [cytosol] + CoA [cytosol] + H+ [extracellular space] + Decanoate [extracellular space] -> PPi [cytosol] + 2 H+ [cytosol] + AMP [cytosol] + Decanoyl-CoA [cytosol]
   Genes: NC_010628_1_2510864_2509407

32. fatty-acid-CoA ligase (dodecanoate transport via vectoral Co-A coupling) (rxn08449_c0), EC 6.2.1.3
   ATP [cytosol] + CoA [cytosol] + H+ [extracellular space] + ddca [extracellular space] -> PPi [cytosol] + 2 H+ [cytosol] + AMP [cytosol] + Lauroyl-CoA [cytosol]
   Genes: NC_010628_1_2510864_2509407

33. fatty-acid-CoA ligase (tetradecanoate transport via vectoral Co-A coupling) (rxn08450_c0), EC 6.2.1.3
   ATP [cytosol] + CoA [cytosol] + H+ [extracellular space] + Myristic acid [extracellular space] -> PPi [cytosol] + 2 H+ [cytosol] + AMP [cytosol] + Myristoyl-CoA [cytosol]
   Genes: NC_010628_1_2510864_2509407

34. fatty-acid-CoA ligase (tetradecenoate transport via vectoral Co-A coupling) (rxn08451_c0), EC 6.2.1.3
   ATP [cytosol] + CoA [cytosol] + H+ [extracellular space] + tetradecenoate [extracellular space] -> PPi [cytosol] + H+ [cytosol] + AMP [cytosol] + Tetradecenoyl-CoA [cytosol]
   Genes: NC_010628_1_2510864_2509407

35. fatty-acid-CoA ligase (hexadecanoate transport via vectoral Co-A coupling) (rxn08452_c0), EC 6.2.1.3
   ATP [cytosol] + CoA [cytosol] + H+ [extracellular space] + Palmitate [extracellular space] -> PPi [cytosol] + 2 H+ [cytosol] + AMP [cytosol] + Palmitoyl-CoA [cytosol]
   Genes: NC_010628_1_2510864_2509407

36. fatty-acid-CoA ligase (hexadecenoate transport via vectoral Co-A coupling) (rxn08453_c0), EC 6.2.1.3
   ATP [cytosol] + CoA [cytosol] + H+ [extracellular space] + hexadecenoate [extracellular space] -> PPi [cytosol] + H+ [cytosol] + AMP [cytosol] + Hexadecenoyl-CoA [cytosol]
   Genes: NC_010628_1_2510864_2509407

37. fatty-acid-CoA ligase (octadecanoate transport via vectoral Co-A coupling) (rxn08454_c0), EC 6.2.1.3
   ATP [cytosol] + CoA [cytosol] + H+ [extracellular space] + ocdca [extracellular space] -> PPi [cytosol] + 2 H+ [cytosol] + AMP [cytosol] + strcoa [cytosol]
   Genes: NC_010628_1_2510864_2509407

38. fatty-acid-CoA ligase (octadecenoate transport via vectoral Co-A coupling) (rxn08455_c0), EC 6.2.1.3
   ATP [cytosol] + CoA [cytosol] + H+ [extracellular space] + octadecenoate [extracellular space] -> PPi [cytosol] + H+ [cytosol] + AMP [cytosol] + Octadecenoyl-CoA [cytosol]
   Genes: NC_010628_1_2510864_2509407

39. fatty-acid-CoA ligase (hexanoate transport via vectoral Co-A coupling) (rxn08456_c0), EC 6.2.1.3
   ATP [cytosol] + CoA [cytosol] + H+ [extracellular space] + Hexanoate [extracellular space] -> PPi [cytosol] + 2 H+ [cytosol] + AMP [cytosol] + Hexanoyl-CoA [cytosol]
   Genes: NC_010628_1_2510864_2509407

40. fatty-acid-CoA ligase (octanoate transport via vectoral Co-A coupling) (rxn08457_c0), EC 6.2.1.3
   ATP [cytosol] + CoA [cytosol] + H+ [extracellular space] + octanoate [extracellular space] -> PPi [cytosol] + 2 H+ [cytosol] + AMP [cytosol] + Octanoyl-CoA [cytosol]
   Genes: NC_010628_1_2510864_2509407

41. fatty-acid--CoA ligase (octadecynoate) (rxn09447_c0), EC 6.2.1.3
   ATP + CoA + octadecynoate -> PPi + AMP + Octadecynoyl-CoA  (cytosol)
   Genes: NC_010628_1_2510864_2509407

42. acyl-coenzyme A ligase (rxn09449_c0), EC 6.2.1.3
   ATP + CoA + ocdca -> PPi + H+ + AMP + strcoa  (cytosol)
   Genes: NC_010628_1_2510864_2509407
   MetaNetX MNXR99164

43. acyl-coenzyme A ligase (rxn09452_c0), EC 6.2.1.3
   ATP + CoA + ddca -> PPi + H+ + AMP + Lauroyl-CoA  (cytosol)
   Genes: NC_010628_1_2510864_2509407
   MetaNetX MNXR120051

44. fatty-acid--CoA ligase (decanoate), peroxisomal (rxn09453_c0), EC 6.2.1.3
   ATP + CoA + Decanoate -> PPi + H+ + AMP + Decanoyl-CoA  (cytosol)
   Genes: NC_010628_1_2510864_2509407
   MetaNetX MNXR118203

45. 1-octanal dehydrogenase (NAD+) (rxn09975_c0), EC 1.2.1.3, 1.1.1.70
   H2O + NAD + octanal <-> 2 H+ + NADH + octanoate  (cytosol)
   Genes: NC_010628_1_1438439_1439884 or NC_010628_1_6551287_6552795 or NC_010628_1_981508_982773
   MetaNetX MNXR95760

46. octanoyl-CoA ligase (rxn09444_c0), EC 6.2.1.3
   ATP + CoA + octanoate -> PPi + H+ + AMP + Octanoyl-CoA  (cytosol)
   Genes: NC_010628_1_2510864_2509407
   MetaNetX MNXR99205

47. fatty aldehyde dehydrogenase (rxn19124_c0), EC 1.2.1.3, 1.1.1.70
   H2O + NAD + 1-Octanal <-> 2 H+ + NADH + octanoate  (cytosol)
   Genes: NC_010628_1_1438439_1439884 or NC_010628_1_6551287_6552795 or NC_010628_1_981508_982773

48. fatty-acid--CoA ligase (Iso-C16:1) (rxn10019_c0), EC 6.2.1.3
   ATP + CoA + Fatty acid (Iso-C16:1) <-> PPi + H+ + AMP + Iso-C16:1 CoA  (cytosol)
   Genes: NC_010628_1_2510864_2509407

49. fatty-acid--CoA ligase (anteiso-C17:1) (rxn10020_c0), EC 6.2.1.3
   ATP + CoA + Fatty acid (Anteiso-C17:1) <-> PPi + H+ + AMP + Anteiso-C17:1 CoA  (cytosol)
   Genes: NC_010628_1_2510864_2509407

50. fatty-acid--CoA ligase (Iso-C17:1) (rxn10021_c0), EC 6.2.1.3
   ATP + CoA + Fatty acid (Iso-C17:1) <-> PPi + H+ + AMP + Iso-C17:1 CoA  (cytosol)
   Genes: NC_010628_1_2510864_2509407

51. fatty-acid--CoA ligase (Iso-C14:0) (rxn10404_c0), EC 6.2.1.3
   ATP + CoA + fa1 -> PPi + AMP + Iso-C14:0 CoA  (cytosol)
   Genes: NC_010628_1_2510864_2509407

52. fatty-acid--CoA ligase (anteiso-C15:0) (rxn10405_c0), EC 6.2.1.3
   ATP + CoA + fa4 -> PPi + AMP + Anteiso-C15:0 CoA  (cytosol)
   Genes: NC_010628_1_2510864_2509407

53. fatty-acid--CoA ligase (Iso-C15:0) (rxn10406_c0), EC 6.2.1.3
   ATP + CoA + fa3 -> PPi + AMP + Iso-C15:0 CoA  (cytosol)
   Genes: NC_010628_1_2510864_2509407

54. fatty-acid--CoA ligase (Iso-C16:0) (rxn10407_c0), EC 6.2.1.3
   ATP + CoA + fa6 -> PPi + AMP + Iso-C16:0 CoA  (cytosol)
   Genes: NC_010628_1_2510864_2509407

55. fatty-acid--CoA ligase (Iso-C17:0) (rxn10409_c0), EC 6.2.1.3
   ATP + CoA + fa11 -> PPi + AMP + Iso-C17:0 CoA  (cytosol)
   Genes: NC_010628_1_2510864_2509407

56. acyl coa transferase (c18:1(c9)) (rxn12282_c0), EC 6.2.1.3
   ATP + CoA + Oleate -> PPi + H+ + AMP + cis-octadec-9-enoyl-coa  (cytosol)
   Genes: NC_010628_1_2510864_2509407
   MetaNetX MNXR122919

57. 3-Butyn-1-al:NAD+ oxidoreductase (rxn33160_c0), EC 1.2.1.3, 1.1.1.70
   H2O + NAD + 3-Butyn-1-al <-> 2 H+ + NADH + 3-Butynoate  (cytosol)
   Genes: NC_010628_1_1438439_1439884 or NC_010628_1_6551287_6552795 or NC_010628_1_981508_982773